Squalene and cholesterol synthesis in Lactobacillus reuteri mlc3
Subsystem of AGORA2 Lactobacillus reuteri mlc3, a genome-scale metabolic model of Lactobacillus reuteri mlc3, version 2.01. It holds 7 reactions and 16 genes.
Reactions are grouped by the subsystem they have in other AGORA2 strains.

reaction | equation | compartment | EC | gene rule | PMID
(2E,6E)-farnesyl-diphosphate diphosphate-lyase(alpha-farnesene-forming) | Farnesyl diphosphate ⇌ alpha-Farnesene + Diphosphate | cytoplasm | - | ECM_RS0100210 or WP_019251929.1 or WP_019251209.1 or ECM_RS0104870 | -
Hydroxymethylglutaryl CoA reductase (ir) | 2 H+ + Hydroxymethylglutaryl-CoA + 2 NADH → CoA + (R)-mevalonate + 2 NAD+ | cytoplasm | 1.1.1.88 | ECM_RS0107315 | -
Mevalonate Kinase (ATP) Cytosol | ATP + (R)-mevalonate → (R)-5-phosphonatomevalonate(3-) + ADP + H+ | cytoplasm | - | WP_019252546.1 or ECM_RS0108940 or WP_019251747.1 or ECM_RS0103780 | -
Phosphomevalonate Kinase, Cytosol | (R)-5-phosphonatomevalonate(3-) + ATP → (R)-5-Diphosphomevalonate + ADP | cytoplasm | - | WP_019252548.1 or ECM_RS0108950 | -
Diphosphomevalonate Decarboxylase, Cytosol | (R)-5-Diphosphomevalonate + ATP → ADP + CO2 + Isopentenyl diphosphate + phosphate | cytoplasm | - | ECM_RS0108945 or WP_019252547.1 | -
Isopentenyl-Diphosphate D-Isomerase | Isopentenyl diphosphate ⇌ Dimethylallyl diphosphate | cytoplasm | 5.3.3.2 | ECM_RS0108955 | -
Hydroxymethylglutaryl CoA synthase | CoA + H+ + Hydroxymethylglutaryl-CoA ⇌ Acetoacetyl-CoA + Acetyl-CoA + H2O | cytoplasm | 2.3.3.10 | ECM_RS0104080 or WP_019251797.1 | -